Carbon metabolism - Bacillus toyonensis
KEGG pathway bty01200
Organism: Bacillus toyonensis (Prokaryotes > Bacteria > Bacilli > Bacillus)
Derived from the reference map by orthology, which does not show that the pathway is active here.
Class: Pathway map

Carbon metabolism is the most basic aspect of life. This map presents an overall view of central carbon metabolism, where the number of carbons is shown for each compound denoted by a circle, excluding a cofactor (CoA, CoM, THF, or THMPT) that is replaced by an asterisk. The map contains carbon utilization pathways of glycolysis (map00010), pentose phosphate pathway (map00030), and citrate cycle (map00020), and six known carbon fixation pathways (map00710 and map00720) as well as some pathways of methane metabolism (map00680). The six carbon fixation pathways are: (1) reductive pentose phosphate cycle (Calvin cycle) in plants and cyanobacteria that perform oxygenic photosynthesis, (2) reductive citrate cycle in photosynthetic green sulfur bacteria and some chemolithoautotrophs, (3) 3-hydroxypropionate bi-cycle in photosynthetic green nonsulfur bacteria, two variants of 4-hydroxybutyrate pathways in Crenarchaeota called (4) hydroxypropionate-hydroxybutyrate cycle and (5) dicarboxylate-hydroxybutyrate cycle, and (6) reductive acetyl-CoA pathway in methanogenic bacteria.

[Pentose phosphate pathway (Pentose phosphate cycle) (module M00004, complete in this genome)]
1) beta-D-Glucose 6-phosphate => D-Glucono-1,5-lactone 6-phosphate. beta-D-Glucose 6-phosphate + NADP+ <=> D-Glucono-1,5-lactone 6-phosphate + NADPH + H+ (R02736, EC 1.1.1.363, 1.1.1.49). Catalysed by glucose-6-phosphate 1-dehydrogenase: Btoyo_0610. Alternatively: beta-D-Glucose 6-phosphate + NAD+ <=> D-Glucono-1,5-lactone 6-phosphate + NADH + H+ (R10907, EC 1.1.1.363). Catalysed by glucose-6-phosphate 1-dehydrogenase: Btoyo_0610.
2) D-Glucono-1,5-lactone 6-phosphate => 6-Phospho-D-gluconate. D-Glucono-1,5-lactone 6-phosphate + H2O <=> 6-Phospho-D-gluconate (R02035, EC 3.1.1.31). Catalysed by 6-phosphogluconolactonase: Btoyo_0603.
3) 6-Phospho-D-gluconate => D-Ribulose 5-phosphate. 6-Phospho-D-gluconate + NADP+ <=> D-Ribulose 5-phosphate + CO2 + NADPH + H+ (R01528, EC 1.1.1.44). Catalysed by 6-phosphogluconate dehydrogenase: Btoyo_0608, Btoyo_4857. Alternatively: 6-Phospho-D-gluconate + NAD+ <=> D-Ribulose 5-phosphate + CO2 + NADH + H+ (R10221, EC 1.1.1.343). Catalysed by 6-phosphogluconate dehydrogenase: Btoyo_0608, Btoyo_4857.
4) D-Ribulose 5-phosphate <=> D-Xylulose 5-phosphate (R01529, EC 5.1.3.1). Catalysed by ribulose-phosphate 3-epimerase: Btoyo_1097.
5) From the product of step 3: D-Ribulose 5-phosphate <=> D-Ribose 5-phosphate. D-Ribose 5-phosphate <=> D-Ribulose 5-phosphate (R01056, EC 5.3.1.6). Catalysed by ribose 5-phosphate isomerase A: Btoyo_0078; ribose 5-phosphate isomerase B: Btoyo_2521.
6) D-Ribose 5-phosphate + D-Xylulose 5-phosphate <=> Sedoheptulose 7-phosphate + D-Glyceraldehyde 3-phosphate. Sedoheptulose 7-phosphate + D-Glyceraldehyde 3-phosphate <=> D-Ribose 5-phosphate + D-Xylulose 5-phosphate (R01641, EC 2.2.1.1). Catalysed by transketolase: Btoyo_0609, Btoyo_0886.
7) Sedoheptulose 7-phosphate + D-Glyceraldehyde 3-phosphate <=> D-Erythrose 4-phosphate + D-Fructose 6-phosphate (R08575, EC 2.2.1.2). Catalysed by transaldolase: Btoyo_0607, Btoyo_3343.
8) D-Erythrose 4-phosphate + D-Xylulose 5-phosphate <=> D-Fructose 6-phosphate + D-Glyceraldehyde 3-phosphate. D-Fructose 6-phosphate + D-Glyceraldehyde 3-phosphate <=> D-Erythrose 4-phosphate + D-Xylulose 5-phosphate (R01067, EC 2.2.1.1). Catalysed by transketolase: Btoyo_0609, Btoyo_0886.
9) D-Fructose 6-phosphate <=> alpha-D-Glucose 6-phosphate. alpha-D-Glucose 6-phosphate <=> D-Fructose 6-phosphate (R13199, EC 5.3.1.9). Catalysed by glucose-6-phosphate isomerase: Btoyo_2144.
10) alpha-D-Glucose 6-phosphate <=> beta-D-Glucose 6-phosphate (R02739, EC 5.3.1.9). Catalysed by glucose-6-phosphate isomerase: Btoyo_2144.

[Glycolysis (Embden-Meyerhof pathway), glucose => pyruvate (module M00001, complete in this genome)]
1) alpha-D-Glucose => alpha-D-Glucose 6-phosphate. ATP + alpha-D-Glucose <=> ADP + alpha-D-Glucose 6-phosphate (R01786, EC 2.7.1.2). Catalysed by glucokinase: Btoyo_1506.
2) alpha-D-Glucose 6-phosphate <=> D-Fructose 6-phosphate. Reaction R13199 (Btoyo_2144), as in step 9 of module M00004.
3) D-Fructose 6-phosphate => D-Fructose 1,6-bisphosphate. ATP + D-Fructose 6-phosphate <=> ADP + D-Fructose 1,6-bisphosphate (R00756, EC 2.7.1.11). Catalysed by 6-phosphofructokinase 1: Btoyo_1836.
4) D-Fructose 1,6-bisphosphate <=> Glycerone phosphate + D-Glyceraldehyde 3-phosphate (R01068, EC 4.1.2.13). Catalysed by fructose-bisphosphate aldolase, class II: Btoyo_2537.
5) Glycerone phosphate <=> D-Glyceraldehyde 3-phosphate. D-Glyceraldehyde 3-phosphate <=> Glycerone phosphate (R01015, EC 5.3.1.1). Catalysed by triosephosphate isomerase (TIM): Btoyo_2338.
6) D-Glyceraldehyde 3-phosphate <=> 3-Phospho-D-glyceroyl phosphate. D-Glyceraldehyde 3-phosphate + Orthophosphate + NAD+ <=> 3-Phospho-D-glyceroyl phosphate + NADH + H+ (R01061, EC 1.2.1.12, 1.2.1.59). Catalysed by glyceraldehyde 3-phosphate dehydrogenase (phosphorylating): Btoyo_2340; glyceraldehyde-3-phosphate dehydrogenase (NAD(P)+) (phosphorylating): Btoyo_1820. Alternatively: D-Glyceraldehyde 3-phosphate + Orthophosphate + NADP+ <=> 3-Phospho-D-glyceroyl phosphate + NADPH + H+ (R01063, EC 1.2.1.59). Catalysed by glyceraldehyde-3-phosphate dehydrogenase (NAD(P)+) (phosphorylating): Btoyo_1820.
7) 3-Phospho-D-glyceroyl phosphate <=> 3-Phospho-D-glycerate. ATP + 3-Phospho-D-glycerate <=> ADP + 3-Phospho-D-glyceroyl phosphate (R01512, EC 2.7.2.3). Catalysed by phosphoglycerate kinase: Btoyo_2339.
8) 3-Phospho-D-glycerate <=> 2-Phospho-D-glycerate. 2-Phospho-D-glycerate <=> 3-Phospho-D-glycerate (R01518, EC 5.4.2.11, 5.4.2.12). Catalysed by 2,3-bisphosphoglycerate-dependent phosphoglycerate mutase: Btoyo_0980, Btoyo_2213, Btoyo_4324, Btoyo_4631; 2,3-bisphosphoglycerate-independent phosphoglycerate mutase: Btoyo_2337.
9) 2-Phospho-D-glycerate <=> Phosphoenolpyruvate. 2-Phospho-D-glycerate <=> Phosphoenolpyruvate + H2O (R00658, EC 4.2.1.11). Catalysed by enolase 1/2/3: Btoyo_2336.
10) Phosphoenolpyruvate => Pyruvate. ATP + Pyruvate <=> ADP + Phosphoenolpyruvate (R00200, EC 2.7.1.40). Catalysed by pyruvate kinase: Btoyo_0552, Btoyo_1835.

[Citrate cycle (TCA cycle, Krebs cycle) (module M00009, complete in this genome)]
1) Acetyl-CoA + Oxaloacetate <=> Citrate. Citrate + CoA <=> Acetyl-CoA + H2O + Oxaloacetate (R00351, EC 2.3.3.1, 2.3.3.5). Catalysed by citrate synthase: Btoyo_4913; 2-methylcitrate synthase: Btoyo_1831.
2) Citrate => Isocitrate. Citrate <=> cis-Aconitate + H2O (R01325, EC 4.2.1.3). Catalysed by aconitate hydratase A / 2-methylisocitrate dehydratase: Btoyo_0822. Then: Isocitrate <=> cis-Aconitate + H2O (R01900, EC 4.2.1.3). Catalysed by aconitate hydratase A / 2-methylisocitrate dehydratase: Btoyo_0822. Alternatively: Citrate <=> Isocitrate (R01324, EC 4.2.1.3). Catalysed by aconitate hydratase A / 2-methylisocitrate dehydratase: Btoyo_0822.
3) Isocitrate => 2-Oxoglutarate. Isocitrate + NADP+ <=> Oxalosuccinate + NADPH + H+ (R01899, EC 1.1.1.42). Catalysed by isocitrate dehydrogenase: Btoyo_1830. Then: Oxalosuccinate <=> 2-Oxoglutarate + CO2 (R00268, EC 1.1.1.42). Catalysed by isocitrate dehydrogenase: Btoyo_1830. Alternatively: Isocitrate + NADP+ <=> 2-Oxoglutarate + CO2 + NADPH + H+ (R00267, EC 1.1.1.42). Catalysed by isocitrate dehydrogenase: Btoyo_1830.
4) 2-Oxoglutarate + Enzyme N6-(lipoyl)lysine => [Dihydrolipoyllysine-residue succinyltransferase] S-succinyldihydrolipoyllysine. 2-Oxoglutarate + Thiamin diphosphate <=> 3-Carboxy-1-hydroxypropyl-ThPP + CO2 (R00621, EC 1.2.4.2). Catalysed by 2-oxoglutarate dehydrogenase E1 component: Btoyo_3899. Then: 3-Carboxy-1-hydroxypropyl-ThPP + Enzyme N6-(lipoyl)lysine <=> [Dihydrolipoyllysine-residue succinyltransferase] S-succinyldihydrolipoyllysine + Thiamin diphosphate (R03316, EC 1.2.4.2). Catalysed by 2-oxoglutarate dehydrogenase E1 component: Btoyo_3899. Alternatively: 2-Oxoglutarate + Enzyme N6-(lipoyl)lysine <=> [Dihydrolipoyllysine-residue succinyltransferase] S-succinyldihydrolipoyllysine + CO2 (R01700, EC 1.2.4.2). Catalysed by 2-oxoglutarate dehydrogenase E1 component: Btoyo_3899.
5) [Dihydrolipoyllysine-residue succinyltransferase] S-succinyldihydrolipoyllysine => Succinyl-CoA + Enzyme N6-(dihydrolipoyl)lysine. Succinyl-CoA + Enzyme N6-(dihydrolipoyl)lysine <=> CoA + [Dihydrolipoyllysine-residue succinyltransferase] S-succinyldihydrolipoyllysine (R02570, EC 2.3.1.61). Catalysed by 2-oxoglutarate dehydrogenase E2 component (dihydrolipoamide succinyltransferase): Btoyo_3898.
6) Enzyme N6-(dihydrolipoyl)lysine => Enzyme N6-(lipoyl)lysine. Enzyme N6-(dihydrolipoyl)lysine + NAD+ <=> Enzyme N6-(lipoyl)lysine + NADH + H+ (R07618, EC 1.8.1.4). Catalysed by dihydrolipoyl dehydrogenase: Btoyo_0061, Btoyo_1214, Btoyo_1405.
* Alternative to steps 4-5: 2-Oxoglutarate <=> Succinyl-CoA. 2 Reduced ferredoxin + Succinyl-CoA + CO2 + 2 H+ <=> 2 Oxidized ferredoxin + 2-Oxoglutarate + CoA (R01197, EC 1.2.7.11, 1.2.7.3). Catalysed by 2-oxoglutarate/2-oxoacid ferredoxin oxidoreductase subunit alpha: Btoyo_1009; 2-oxoglutarate/2-oxoacid ferredoxin oxidoreductase subunit beta: Btoyo_1008.
7) Succinyl-CoA <=> Succinate. ATP + Succinate + CoA <=> ADP + Orthophosphate + Succinyl-CoA (R00405, EC 6.2.1.5). Catalysed by succinyl-CoA synthetase alpha subunit: Btoyo_1072; succinyl-CoA synthetase beta subunit: Btoyo_1073.
8) Succinate <=> Fumarate. Quinone + Succinate <=> Hydroquinone + Fumarate (R02164, EC 1.3.5.1). Catalysed by succinate dehydrogenase flavoprotein subunit: Btoyo_1754; succinate dehydrogenase iron-sulfur subunit: Btoyo_1753; succinate dehydrogenase cytochrome b subunit: Btoyo_1755.
9) Fumarate <=> (S)-Malate. (S)-Malate <=> Fumarate + H2O (R01082, EC 4.2.1.2). Catalysed by fumarate hydratase, class I: Btoyo_3145; fumarate hydratase, class II: Btoyo_4344.
10) (S)-Malate => Oxaloacetate. (S)-Malate + NAD+ <=> Oxaloacetate + NADH + H+ (R00342, EC 1.1.1.37). Catalysed by malate dehydrogenase: Btoyo_1829. Alternatively: (S)-Malate + Quinone <=> Oxaloacetate + Hydroquinone (R00361, EC 1.1.5.4). Catalysed by malate dehydrogenase (quinone): Btoyo_0254.

[Methylcitrate cycle (module M00982, complete in this genome)]
1) Oxaloacetate + Propanoyl-CoA <=> 2-Methylcitrate. 2-Methylcitrate + CoA <=> Propanoyl-CoA + Oxaloacetate + H2O (R00931, EC 2.3.3.5). Catalysed by 2-methylcitrate synthase: Btoyo_1831.
2) 2-Methylcitrate => 2-Methyl-trans-aconitate. Reaction R11263. No gene is listed for this step.
3) 2-Methyl-trans-aconitate => (Z)-But-2-ene-1,2,3-tricarboxylate. Reaction R11264. No gene is listed for this step.
* Alternative to steps 2-3: 2-Methylcitrate => (Z)-But-2-ene-1,2,3-tricarboxylate. 2-Methylcitrate <=> (Z)-But-2-ene-1,2,3-tricarboxylate + H2O (R04424, EC 4.2.1.79). Catalysed by 2-methylcitrate dehydratase: Btoyo_4914.
4) (Z)-But-2-ene-1,2,3-tricarboxylate <=> (2S,3R)-3-Hydroxybutane-1,2,3-tricarboxylate. (2S,3R)-3-Hydroxybutane-1,2,3-tricarboxylate <=> (Z)-But-2-ene-1,2,3-tricarboxylate + H2O (R04425, EC 4.2.1.99). Catalysed by aconitate hydratase A / 2-methylisocitrate dehydratase: Btoyo_0822.
5) (2S,3R)-3-Hydroxybutane-1,2,3-tricarboxylate <=> Succinate. (2S,3R)-3-Hydroxybutane-1,2,3-tricarboxylate <=> Pyruvate + Succinate (R00409, EC 4.1.3.30). Catalysed by isocitrate/methylisocitrate lyase: Btoyo_3768; methylisocitrate lyase: Btoyo_4915.
6) Succinate <=> Fumarate. Reaction R02164 (Btoyo_1754, Btoyo_1753, Btoyo_1755), as in step 8 of module M00009.
7) Fumarate <=> (S)-Malate. Reaction R01082 (Btoyo_3145, Btoyo_4344), as in step 9 of module M00009.
8) (S)-Malate => Oxaloacetate. Reaction R00342 (Btoyo_1829), as in step 10 of module M00009. Alternatively: Reaction R00361 (Btoyo_0254), as in step 10 of module M00009.

[Glyoxylate cycle (module M00012, complete in this genome)]
1) Acetyl-CoA + Oxaloacetate <=> Citrate. Reaction R00351 (Btoyo_4913, Btoyo_1831), as in step 1 of module M00009.
2) Citrate => cis-Aconitate. Reaction R01325 (Btoyo_0822), as in step 2 of module M00009.
3) cis-Aconitate => Isocitrate. Reaction R01900 (Btoyo_0822), as in step 2 of module M00009.
4) Isocitrate => Glyoxylate. Isocitrate <=> Succinate + Glyoxylate (R00479, EC 4.1.3.1). Catalysed by isocitrate/methylisocitrate lyase: Btoyo_3768.
5) Acetyl-CoA + Glyoxylate <=> (S)-Malate. (S)-Malate + CoA <=> Acetyl-CoA + H2O + Glyoxylate (R00472, EC 2.3.3.9). Catalysed by malate synthase: Btoyo_3767.
6) (S)-Malate <=> Oxaloacetate. Reaction R00342 (Btoyo_1829), as in step 10 of module M00009.

[Glycine cleavage system (module M00621, complete in this genome)]
1) Glycine + Lipoylprotein <=> [Protein]-S8-aminomethyldihydrolipoyllysine + CO2 (R03425, EC 1.4.4.2). Catalysed by glycine cleavage system P protein (glycine dehydrogenase) subunit 1: Btoyo_1471; glycine cleavage system P protein (glycine dehydrogenase) subunit 2: Btoyo_1470.
2) [Protein]-S8-aminomethyldihydrolipoyllysine + Tetrahydrofolate <=> Dihydrolipoylprotein + 5,10-Methylenetetrahydrofolate + Ammonia (R04125, EC 2.1.2.10). Catalysed by glycine cleavage system T protein (aminomethyltransferase): Btoyo_1472.
3) Dihydrolipoylprotein => Lipoylprotein. Dihydrolipoylprotein + NAD+ <=> Lipoylprotein + NADH + H+ (R03815, EC 1.8.1.4). Catalysed by dihydrolipoyl dehydrogenase: Btoyo_0061, Btoyo_1214, Btoyo_1405.
4) From the substrate of step 2: Glycine + Tetrahydrofolate => Ammonia + 5,10-Methylenetetrahydrofolate. Glycine + Tetrahydrofolate + NAD+ <=> 5,10-Methylenetetrahydrofolate + Ammonia + CO2 + NADH + H+ (R01221, EC 1.4.1.27). Catalysed by glycine cleavage system P protein (glycine dehydrogenase) subunit 1: Btoyo_1471; glycine cleavage system P protein (glycine dehydrogenase) subunit 2: Btoyo_1470; dihydrolipoyl dehydrogenase: Btoyo_0061, Btoyo_1214, Btoyo_1405; glycine cleavage system T protein (aminomethyltransferase): Btoyo_1472; glycine cleavage system H protein: Btoyo_2232.

[Cysteine biosynthesis, serine => cysteine (module M00021, complete in this genome)]
1) L-Serine => O-Acetyl-L-serine. L-Serine + Acetyl-CoA <=> O-Acetyl-L-serine + CoA (R00586, EC 2.3.1.30). Catalysed by serine O-acetyltransferase: Btoyo_2790.
2) O-Acetyl-L-serine + Hydrogen sulfide => L-Cysteine. O-Acetyl-L-serine + Hydrogen sulfide <=> L-Cysteine + Acetate (R00897, EC 2.5.1.47). Catalysed by cysteine synthase: Btoyo_0220, Btoyo_2767, Btoyo_4394.

[Phosphate acetyltransferase-acetate kinase pathway, acetyl-CoA => acetate (module M00579, complete in this genome)]
1) Acetyl-CoA <=> Acetyl phosphate. Acetyl-CoA + Orthophosphate <=> CoA + Acetyl phosphate (R00230, EC 2.3.1.8). Catalysed by phosphate acetyltransferase: Btoyo_2583.
2) Acetyl phosphate <=> Acetate. ATP + Acetate <=> ADP + Acetyl phosphate (R00315, EC 2.7.2.1). Catalysed by acetate kinase: Btoyo_1874.

[Reductive pentose phosphate cycle (Calvin cycle) (module M00165, partly present)]
1) CO2 + D-Ribulose 1,5-bisphosphate => 3-Phospho-D-glycerate. Reaction R00024. No gene is listed for this step.
2) 3-Phospho-D-glycerate <=> 3-Phospho-D-glyceroyl phosphate. Reaction R01512 (Btoyo_2339), as in step 7 of module M00001.
3) 3-Phospho-D-glyceroyl phosphate <=> D-Glyceraldehyde 3-phosphate. Reaction R01061 (Btoyo_2340, Btoyo_1820), as in step 6 of module M00001. Alternatively: Reaction R01063 (Btoyo_1820), as in step 6 of module M00001.
4) D-Glyceraldehyde 3-phosphate <=> Glycerone phosphate. Reaction R01015 (Btoyo_2338), as in step 5 of module M00001.
5) D-Glyceraldehyde 3-phosphate + Glycerone phosphate <=> D-Fructose 1,6-bisphosphate. Reaction R01068 (Btoyo_2537), as in step 4 of module M00001.
6) D-Fructose 1,6-bisphosphate => D-Fructose 6-phosphate. D-Fructose 1,6-bisphosphate + H2O <=> D-Fructose 6-phosphate + Orthophosphate (R00762, EC 3.1.3.11). Catalysed by fructose-1,6-bisphosphatase II: Btoyo_2204, Btoyo_2535.
7) D-Fructose 6-phosphate + D-Glyceraldehyde 3-phosphate <=> D-Erythrose 4-phosphate + D-Xylulose 5-phosphate. Reaction R01067 (Btoyo_0609, Btoyo_0886), as in step 8 of module M00004.
8) D-Erythrose 4-phosphate + Glycerone phosphate => Sedoheptulose 1,7-bisphosphate. Sedoheptulose 1,7-bisphosphate <=> Glycerone phosphate + D-Erythrose 4-phosphate (R01829, EC 4.1.2.13). Catalysed by fructose-bisphosphate aldolase, class II: Btoyo_2537.
9) From the product of step 7: D-Erythrose 4-phosphate + D-Fructose 6-phosphate <=> Sedoheptulose 7-phosphate + D-Glyceraldehyde 3-phosphate. Reaction R08575 (Btoyo_0607, Btoyo_3343), as in step 7 of module M00004.
10) From the product of step 8: Sedoheptulose 1,7-bisphosphate => Sedoheptulose 7-phosphate. Reaction R01845. No gene is listed for this step.
11) Sedoheptulose 7-phosphate + D-Glyceraldehyde 3-phosphate <=> D-Ribose 5-phosphate + D-Xylulose 5-phosphate. Reaction R01641 (Btoyo_0609, Btoyo_0886), as in step 6 of module M00004.
12) D-Ribose 5-phosphate <=> D-Ribulose 5-phosphate. Reaction R01056 (Btoyo_0078, Btoyo_2521), as in step 5 of module M00004.
13) From the product of step 11: D-Xylulose 5-phosphate <=> D-Ribulose 5-phosphate. Reaction R01529 (Btoyo_1097), as in step 4 of module M00004.
14) D-Ribulose 5-phosphate => D-Ribulose 1,5-bisphosphate. Reaction R01523. No gene is listed for this step.

[Reductive citrate cycle (Arnon-Buchanan cycle) (module M00173, partly present)]
1) Acetyl-CoA <=> Pyruvate. 2 Reduced ferredoxin + Acetyl-CoA + CO2 + 2 H+ <=> 2 Oxidized ferredoxin + Pyruvate + CoA (R01196, EC 1.2.7.11). Catalysed by 2-oxoglutarate/2-oxoacid ferredoxin oxidoreductase subunit alpha: Btoyo_1009; 2-oxoglutarate/2-oxoacid ferredoxin oxidoreductase subunit beta: Btoyo_1008.
2) Pyruvate => Phosphoenolpyruvate. Reaction R00199 or R00206. No gene is listed for this step.
3) Phosphoenolpyruvate => Oxaloacetate. Reaction R00345. No gene is listed for this step.
* Alternative to steps 2-3: Pyruvate => Oxaloacetate. ATP + Pyruvate + HCO3- <=> ADP + Orthophosphate + Oxaloacetate (R00344, EC 6.4.1.1). Catalysed by pyruvate carboxylase: Btoyo_1193.
4) Oxaloacetate <=> (S)-Malate. Reaction R00342 (Btoyo_1829), as in step 10 of module M00009.
5) (S)-Malate <=> Fumarate. Reaction R01082 (Btoyo_3145, Btoyo_4344), as in step 9 of module M00009.
6) Fumarate <=> Succinate. Reaction R02164 (Btoyo_1754, Btoyo_1753, Btoyo_1755), as in step 8 of module M00009.
7) Succinate <=> Succinyl-CoA. Reaction R00405 (Btoyo_1072, Btoyo_1073), as in step 7 of module M00009.
8) Succinyl-CoA <=> 2-Oxoglutarate. Reaction R01197 (Btoyo_1009, Btoyo_1008), as in the alternative to steps 4-5 of module M00009.
9) 2-Oxoglutarate <=> Isocitrate. Reaction R00267 (Btoyo_1830), as in step 3 of module M00009.
10) Isocitrate => cis-Aconitate. Reaction R01900 (Btoyo_0822), as in step 2 of module M00009.
11) cis-Aconitate => Citrate. Reaction R01325 (Btoyo_0822), as in step 2 of module M00009.
12) Citrate => (3S)-Citryl-CoA. Reaction R01322. No gene is listed for this step.
13) (3S)-Citryl-CoA => Oxaloacetate + Acetyl-CoA. Reaction R00354. No gene is listed for this step.

[Serine biosynthesis, glycerate-3P => serine (module M00020, partly present)]
1) 3-Phospho-D-glycerate => 3-Phosphonooxypyruvate. 3-Phospho-D-glycerate + NAD+ <=> 3-Phosphonooxypyruvate + NADH + H+ (R01513, EC 1.1.1.95). Catalysed by D-3-phosphoglycerate dehydrogenase / 2-oxoglutarate reductase: Btoyo_0492.
2) 3-Phosphonooxypyruvate => O-Phospho-L-serine. O-Phospho-L-serine + 2-Oxoglutarate <=> 3-Phosphonooxypyruvate + L-Glutamate (R04173, EC 2.6.1.52). Catalysed by phosphoserine aminotransferase: Btoyo_0493.
3) O-Phospho-L-serine => L-Serine. Reaction R00582. No gene is listed for this step.

[Further reactions]
* Acetyl-CoA => Malonyl-CoA. ATP + Acetyl-CoA + HCO3- <=> ADP + Orthophosphate + Malonyl-CoA (R00742, EC 6.4.1.2). Catalysed by acetyl-CoA carboxylase, biotin carboxylase subunit: Btoyo_1427; acetyl-CoA carboxylase carboxyl transferase subunit alpha: Btoyo_0442, Btoyo_1837; acetyl-CoA carboxylase carboxyl transferase subunit beta: Btoyo_1838; acetyl-CoA carboxylase biotin carboxyl carrier protein: Btoyo_1428.
* (S)-Methylmalonyl-CoA => (R)-Methylmalonyl-CoA. (R)-Methylmalonyl-CoA <=> (S)-Methylmalonyl-CoA (R02765, EC 5.1.99.1). Catalysed by methylmalonyl-CoA/ethylmalonyl-CoA epimerase: Btoyo_4492.
* (S)-3-Hydroxybutanoyl-CoA <=> Acetoacetyl-CoA. (S)-3-Hydroxybutanoyl-CoA + NAD+ <=> Acetoacetyl-CoA + NADH + H+ (R01975, EC 1.1.1.35). Catalysed by 3-hydroxyacyl-CoA dehydrogenase: Btoyo_2244.
* Acetoacetyl-CoA <=> Acetyl-CoA. 2 Acetyl-CoA <=> CoA + Acetoacetyl-CoA (R00238, EC 2.3.1.9). Catalysed by acetyl-CoA C-acetyltransferase: Btoyo_0833, Btoyo_1267, Btoyo_2546.
* Acetoacetyl-CoA <=> (R)-3-Hydroxybutanoyl-CoA. (R)-3-Hydroxybutanoyl-CoA + NADP+ <=> Acetoacetyl-CoA + NADPH + H+ (R01977, EC 1.1.1.36). Catalysed by acetoacetyl-CoA reductase: Btoyo_3956.
* (R)-3-Hydroxybutanoyl-CoA <=> Crotonoyl-CoA. (R)-3-Hydroxybutanoyl-CoA <=> Crotonoyl-CoA + H2O (R03027, EC 4.2.1.55). Catalysed by 3-hydroxybutyryl-CoA dehydratase: Btoyo_0490, Btoyo_3952.
* (2S)-Ethylmalonyl-CoA <=> (2R)-Ethylmalonyl-CoA (R09979, EC 5.1.99.1). Catalysed by methylmalonyl-CoA/ethylmalonyl-CoA epimerase: Btoyo_4492.
* Hydrogen peroxide => Oxygen. 2 Hydrogen peroxide <=> Oxygen + 2 H2O (R00009, EC 1.11.1.6). Catalysed by catalase: Btoyo_0302, Btoyo_2013, Btoyo_3795.
* Glycine => L-Serine. 5,10-Methylenetetrahydrofolate + Glycine + H2O <=> Tetrahydrofolate + L-Serine (R00945, EC 2.1.2.1). Catalysed by glycine hydroxymethyltransferase: Btoyo_2519.
* (S)-Malate <=> Pyruvate. (S)-Malate + NAD+ <=> Pyruvate + CO2 + NADH + H+ (R00214, EC 1.1.1.38). Catalysed by malate dehydrogenase (oxaloacetate-decarboxylating): Btoyo_1840, Btoyo_3257, Btoyo_4372.
* Acetate => Acetyl-CoA. ATP + Acetate + CoA <=> AMP + Diphosphate + Acetyl-CoA (R00235, EC 6.2.1.1). Catalysed by acetyl-CoA synthetase: Btoyo_1882, Btoyo_1900.
* Formate + Tetrahydrofolate => 10-Formyltetrahydrofolate. Tetrahydrofolate + Formate + ATP <=> ADP + Orthophosphate + 10-Formyltetrahydrofolate (R00943, EC 6.3.4.3). Catalysed by formate--tetrahydrofolate ligase: Btoyo_4681.
* 10-Formyltetrahydrofolate => 5,10-Methenyltetrahydrofolate. 5,10-Methenyltetrahydrofolate + H2O <=> 10-Formyltetrahydrofolate + H+ (R01655, EC 3.5.4.9). Catalysed by methylenetetrahydrofolate dehydrogenase (NADP+) / methenyltetrahydrofolate cyclohydrolase: Btoyo_1424.
* 5,10-Methenyltetrahydrofolate => 5,10-Methylenetetrahydrofolate. 5,10-Methylenetetrahydrofolate + NADP+ <=> 5,10-Methenyltetrahydrofolate + NADPH (R01220, EC 1.5.1.5). Catalysed by methylenetetrahydrofolate dehydrogenase (NADP+) / methenyltetrahydrofolate cyclohydrolase: Btoyo_1424.
* Propanoyl-CoA => Propenoyl-CoA. Electron-transferring flavoprotein + Propanoyl-CoA <=> Reduced electron-transferring flavoprotein + Propenoyl-CoA (R04432, EC 1.3.8.1). Catalysed by butyryl-CoA dehydrogenase: Btoyo_2543.
* 3-Oxopropanoate => Acetyl-CoA. 3-Oxopropanoate + CoA + NAD+ <=> Acetyl-CoA + CO2 + NADH + H+ (R00705, EC 1.2.1.18, 1.2.1.27). Catalysed by malonate-semialdehyde dehydrogenase (acetylating) / methylmalonate-semialdehyde dehydrogenase: Btoyo_0520, Btoyo_4918.
* 3-Oxopropanoate => Acetyl-CoA. 3-Oxopropanoate + CoA + NADP+ <=> Acetyl-CoA + CO2 + NADPH + H+ (R00706, EC 1.2.1.18). Catalysed by malonate-semialdehyde dehydrogenase (acetylating) / methylmalonate-semialdehyde dehydrogenase: Btoyo_0520, Btoyo_4918.
* 2-Dehydro-3-deoxy-D-gluconate => 2-Dehydro-3-deoxy-6-phospho-D-gluconate. ATP + 2-Dehydro-3-deoxy-D-gluconate <=> ADP + 2-Dehydro-3-deoxy-6-phospho-D-gluconate (R01541, EC 2.7.1.45). Catalysed by 2-dehydro-3-deoxygluconokinase: Btoyo_2087.
* Oxaloacetate => Phosphoenolpyruvate. ATP + Oxaloacetate <=> ADP + Phosphoenolpyruvate + CO2 (R00341, EC 4.1.1.49). Catalysed by phosphoenolpyruvate carboxykinase (ATP): Btoyo_2004.
* D-Ribose 5-phosphate <=> 5-Phospho-alpha-D-ribose 1-diphosphate. ATP + D-Ribose 5-phosphate <=> AMP + 5-Phospho-alpha-D-ribose 1-diphosphate (R01049, EC 2.7.6.1). Catalysed by ribose-phosphate pyrophosphokinase: Btoyo_2745.
* Pyruvate => Acetyl-CoA. Pyruvate + CoA + NAD+ <=> Acetyl-CoA + CO2 + NADH + H+ (R00209, EC 1.2.1.104). Catalysed by pyruvate dehydrogenase E1 component subunit alpha: Btoyo_1217; pyruvate dehydrogenase E1 component subunit beta: Btoyo_1216; dihydrolipoyl dehydrogenase: Btoyo_0061, Btoyo_1214, Btoyo_1405; pyruvate dehydrogenase E2 component (dihydrolipoyllysine-residue acetyltransferase): Btoyo_0062, Btoyo_1215.
* Butanoyl-CoA => Crotonoyl-CoA. Butanoyl-CoA + FAD <=> FADH2 + Crotonoyl-CoA (R01175, EC 1.3.8.1). Catalysed by butyryl-CoA dehydrogenase: Btoyo_2543.
* (S)-3-Hydroxybutanoyl-CoA <=> Acetoacetyl-CoA. (S)-3-Hydroxybutanoyl-CoA + NADP+ <=> Acetoacetyl-CoA + NADPH + H+ (R01976, EC 1.1.1.157). Catalysed by 3-hydroxybutyryl-CoA dehydrogenase: Btoyo_2545.
* D-Glyceraldehyde 3-phosphate => 3-Phospho-D-glycerate. D-Glyceraldehyde 3-phosphate + NADP+ + H2O <=> 3-Phospho-D-glycerate + NADPH + H+ (R01058, EC 1.2.1.9). Catalysed by glyceraldehyde-3-phosphate dehydrogenase (NADP+): Btoyo_3539.
* 2-Oxoglutarate => Succinyl-CoA. 2-Oxoglutarate + CoA + NAD+ <=> Succinyl-CoA + CO2 + NADH + H+ (R08549, EC 1.2.1.105). Catalysed by 2-oxoglutarate dehydrogenase E1 component: Btoyo_3899; dihydrolipoyl dehydrogenase: Btoyo_0061, Btoyo_1214, Btoyo_1405; 2-oxoglutarate dehydrogenase E2 component (dihydrolipoamide succinyltransferase): Btoyo_3898.
* alpha-D-Glucose 6-phosphate <=> beta-D-Fructose 6-phosphate (R02740, EC 5.3.1.9). Catalysed by glucose-6-phosphate isomerase: Btoyo_2144.
* L-Serine => Ammonia + Pyruvate. L-Serine <=> Pyruvate + Ammonia (R00220, EC 4.3.1.17, 4.3.1.19). Catalysed by L-serine dehydratase: Btoyo_1383, Btoyo_1384, Btoyo_4462, Btoyo_4463; threonine dehydratase: Btoyo_3100, Btoyo_4411.
* Ammonia => Carbamoyl phosphate. ATP + Ammonia + HCO3- <=> ADP + Carbamoyl phosphate + H2O (R00150, EC 2.7.2.2). Catalysed by carbamate kinase: Btoyo_3089.
* Formate => CO2. Formate + NAD+ <=> H+ + CO2 + NADH (R00519, EC 1.17.1.9). Catalysed by formate dehydrogenase major subunit: Btoyo_0785, Btoyo_3266.
* D-Gluconic acid => 6-Phospho-D-gluconate. ATP + D-Gluconic acid <=> ADP + 6-Phospho-D-gluconate (R01737, EC 2.7.1.12). Catalysed by gluconokinase: Btoyo_0604, Btoyo_4855.
* Formamide => Formate + Ammonia. Formamide + H2O <=> Formate + Ammonia (R00524, EC 3.5.1.49). Catalysed by formamidase: Btoyo_1185.
* Links beta-D-Glucose and D-Glucono-1,5-lactone. beta-D-Glucose + NAD+ <=> D-Glucono-1,5-lactone + NADH + H+ (R01520, EC 1.1.1.47). Catalysed by glucose 1-dehydrogenase: Btoyo_1956.
* Links beta-D-Glucose and D-Glucono-1,5-lactone. beta-D-Glucose + NADP+ <=> D-Glucono-1,5-lactone + NADPH + H+ (R01521, EC 1.1.1.47). Catalysed by glucose 1-dehydrogenase: Btoyo_1956.

[Modules complete in this genome]
* Cysteine biosynthesis, serine => cysteine (M00021)
* Citrate cycle, first carbon oxidation, oxaloacetate => 2-oxoglutarate (M00010)
* Citrate cycle, second carbon oxidation, 2-oxoglutarate => oxaloacetate (M00011)
* Glyoxylate cycle (M00012)
* Glycolysis, core module involving three-carbon compounds (M00002)
* Pentose phosphate pathway (Pentose phosphate cycle) (M00004)
* PRPP biosynthesis, ribose-5P => PRPP (M00005)
* Pentose phosphate pathway, oxidative phase, glucose-6P => ribulose-5P (M00006)
* Glycolysis (Embden-Meyerhof pathway), glucose => pyruvate (M00001)
* Pentose phosphate pathway, non-oxidative phase, fructose-6P => ribose-5P (M00007)
* Citrate cycle (TCA cycle, Krebs cycle) (M00009)
* Glycine cleavage system (M00621)
* Phosphate acetyltransferase-acetate kinase pathway, acetyl-CoA => acetate (M00579)
* Pyruvate oxidation, pyruvate => acetyl-CoA (M00307)
* Methylcitrate cycle (M00982)
